Transport, extracellular in Streptococcus agalactiae CCUG 49086 (part 1 of 3)
Subsystem of AGORA2 Streptococcus agalactiae CCUG 49086, a genome-scale metabolic model of Streptococcus agalactiae CCUG 49086, version 2.01. It holds 460 reactions and 129 genes.

1. Glucuronate transport in via proton symport (in),1-hydroxy S-ibuprofen-glucuronide
   1-hydroxy S-ibuprofen-glucuronide [extracellular space] + H+ [extracellular space] -> 1-hydroxy S-ibuprofen-glucuronide [cytosol] + H+ [cytosol]

2. beta-glucuronidase reaction product export,1-hydroxy S-ibuprofen
   1-hydroxy S-ibuprofen [cytosol] -> 1-hydroxy S-ibuprofen [extracellular space]

3. Glucuronate transport in via proton symport 1-OH-midazolam-glucuronide
   1-OH-midazolam-glucuronide [extracellular space] + H+ [extracellular space] -> 1-OH-midazolam-glucuronide [cytosol] + H+ [cytosol]

4. beta-glucuronidase reaction product export 1-OH-midazolam
   1-OH-midazolam [cytosol] -> 1-OH-midazolam [extracellular space]

5. Glucuronate transport in via proton symport 2-hydroxy-atorvastatin-acyl-glucuronide
   2-hydroxy-atorvastatin-acyl-glucuronide [extracellular space] + H+ [extracellular space] -> 2-hydroxy-atorvastatin-acyl-glucuronide [cytosol] + H+ [cytosol]

6. beta-glucuronidase reaction product export 2-hydroxy-atorvastatin-acid / ortho-hydroxy-atorvastatin acid
   2-hydroxy-atorvastatin-acid / ortho-hydroxy-atorvastatin acid [cytosol] -> 2-hydroxy-atorvastatin-acid / ortho-hydroxy-atorvastatin acid [extracellular space]

7. Glucuronate transport in via proton symport 2-hydroxy-atorvastatin-lactone-glucuronide
   2-hydroxy-atorvastatin-lactone-glucuronide [extracellular space] + H+ [extracellular space] -> 2-hydroxy-atorvastatin-lactone-glucuronide [cytosol] + H+ [cytosol]

8. beta-glucuronidase reaction product export 2-hydroxy-atorvastatin-lactone / ortho-hydroxy-atorvastatin lactone
   2-hydroxy-atorvastatin-lactone / ortho-hydroxy-atorvastatin lactone [cytosol] -> 2-hydroxy-atorvastatin-lactone / ortho-hydroxy-atorvastatin lactone [extracellular space]

9. Glucuronate transport in via proton symport (in),2-hydroxy S-ibuprofen-glucuronide
   2-hydroxy S-ibuprofen-glucuronide [extracellular space] + H+ [extracellular space] -> 2-hydroxy S-ibuprofen-glucuronide [cytosol] + H+ [cytosol]

10. beta-glucuronidase reaction product export,2-hydroxy-S-ibuprofen
   2-hydroxy-S-ibuprofen [cytosol] -> 2-hydroxy-S-ibuprofen [extracellular space]

11. Glucuronate transport in via proton symport 2-Hydroxy Carbamazepine Glucuronide
   2-Hydroxy Carbamazepine Glucuronide [extracellular space] + H+ [extracellular space] -> 2-Hydroxy Carbamazepine Glucuronide [cytosol] + H+ [cytosol]

12. beta-glucuronidase reaction product export 2-Hydroxycarbamazepine
   2-Hydroxycarbamazepine [cytosol] -> 2-Hydroxycarbamazepine [extracellular space]

13. Glucuronate transport in via proton symport 2-Hydroxymetronidazole Glucuronide
   2-Hydroxymetronidazole Glucuronide [extracellular space] + H+ [extracellular space] -> 2-Hydroxymetronidazole Glucuronide [cytosol] + H+ [cytosol]

14. beta-glucuronidase reaction product export 2-Hydroxymetronidazole
   2-Hydroxymetronidazole [cytosol] -> 2-Hydroxymetronidazole [extracellular space]

15. Glucuronate transport in via proton symport (in),3-hydroxy S-ibuprofen-glucuronide
   3-hydroxy S-ibuprofen-glucuronide [extracellular space] + H+ [extracellular space] -> 3-hydroxy S-ibuprofen-glucuronide [cytosol] + H+ [cytosol]

16. beta-glucuronidase reaction product export,3-hydroxy S-ibuprofen
   3-hydroxy S-ibuprofen [cytosol] -> 3-hydroxy S-ibuprofen [extracellular space]

17. beta-glucuronidase reaction product export 3-methoxy-acetaminophen
   3-methoxy-acetaminophen [cytosol] -> 3-methoxy-acetaminophen [extracellular space]

18. Glucuronate transport in via proton symport 3-Hydroxy Carbamazepine Glucuronide
   3-Hydroxy Carbamazepine Glucuronide [extracellular space] + H+ [extracellular space] -> 3-Hydroxy Carbamazepine Glucuronide [cytosol] + H+ [cytosol]

19. beta-glucuronidase reaction product export 3-Hydroxycarbamazepine
   3-Hydroxycarbamazepine [cytosol] -> 3-Hydroxycarbamazepine [extracellular space]

20. Glucuronate transport in via proton symport 3-Hydroxydesloratadine Glucuronide
   3-Hydroxydesloratadine Glucuronide [extracellular space] + H+ [extracellular space] -> 3-Hydroxydesloratadine Glucuronide [cytosol] + H+ [cytosol]

21. beta-glucuronidase reaction product export 3-Hydroxydesloratadine
   3-Hydroxydesloratadine [cytosol] -> 3-Hydroxydesloratadine [extracellular space]

22. Glucuronate transport in via proton symport 3-Hydroxy N-Desethylamiodarone Glucuronide (3-Hydroxy_MDEA_Glc) (M15)
   3-Hydroxy N-Desethylamiodarone Glucuronide (3-Hydroxy_MDEA_Glc) (M15) [extracellular space] + H+ [extracellular space] -> 3-Hydroxy N-Desethylamiodarone Glucuronide (3-Hydroxy_MDEA_Glc) (M15) [cytosol] + H+ [cytosol]

23. beta-glucuronidase reaction product export 3-Hydroxy N-Desethylamiodarone (3-Hydroxy_MDEA) (M8)
   3-Hydroxy N-Desethylamiodarone (3-Hydroxy_MDEA) (M8) [cytosol] -> 3-Hydroxy N-Desethylamiodarone (3-Hydroxy_MDEA) (M8) [extracellular space]

24. Glucuronate transport in via proton symport 3-Hydroxymorphinan O-Glucuronide
   3-Hydroxymorphinan O-Glucuronide [extracellular space] + H+ [extracellular space] -> 3-Hydroxymorphinan O-Glucuronide [cytosol] + H+ [cytosol]

25. beta-glucuronidase reaction product export 3-Hydroxymorphinan
   3-Hydroxymorphinan [cytosol] -> 3-Hydroxymorphinan [extracellular space]

26. Glucuronate transport in via proton symport 4-Dehydroxytempol 1-O-Glucuronide
   4-Dehydroxytempol 1-O-Glucuronide [extracellular space] + H+ [extracellular space] -> 4-Dehydroxytempol 1-O-Glucuronide [cytosol] + H+ [cytosol]

27. beta-glucuronidase reaction product export 4-Dehydroxytempol
   4-Dehydroxytempol [cytosol] -> 4-Dehydroxytempol [extracellular space]

28. Glucuronate transport in via proton symport 4-OH-midazolam-glucuronide
   4-OH-midazolam-glucuronide [extracellular space] + H+ [extracellular space] -> 4-OH-midazolam-glucuronide [cytosol] + H+ [cytosol]

29. beta-glucuronidase reaction product export 4-OH-midazolam
   4-OH-midazolam [cytosol] -> 4-OH-midazolam [extracellular space]

30. Glucuronate transport in via proton symport 4-Hydroxydiclofenac Glucuronide
   4-Hydroxydiclofenac Glucuronide [extracellular space] + H+ [extracellular space] -> 4-Hydroxydiclofenac Glucuronide [cytosol] + H+ [cytosol]

31. beta-glucuronidase reaction product export 4-Hydroxydiclofenac
   4-Hydroxydiclofenac [cytosol] -> 4-Hydroxydiclofenac [extracellular space]

32. Glucuronate transport in via proton symport 4-Hydroxybenzyl Ketoprofen Glucuronide
   4-Hydroxybenzyl Ketoprofen Glucuronide [extracellular space] + H+ [extracellular space] -> 4-Hydroxybenzyl Ketoprofen Glucuronide [cytosol] + H+ [cytosol]

33. beta-glucuronidase reaction product export 4-Hydroxybenzyl Ketoprofen
   4-Hydroxybenzyl Ketoprofen [cytosol] -> 4-Hydroxybenzyl Ketoprofen [extracellular space]

34. Glucuronate transport in via proton symport 4-Hydroxy Levamisole Glucuronide
   4-Hydroxy Levamisole Glucuronide [extracellular space] + H+ [extracellular space] -> 4-Hydroxy Levamisole Glucuronide [cytosol] + H+ [cytosol]

35. beta-glucuronidase reaction product export 4-Hydroxy Levamisole (M1)
   4-Hydroxy Levamisole (M1) [cytosol] -> 4-Hydroxy Levamisole (M1) [extracellular space]

36. Glucuronate transport in via proton symport 4-Hydroxymethamphetamine Glucuronide
   4-Hydroxymethamphetamine Glucuronide [extracellular space] + H+ [extracellular space] -> 4-Hydroxymethamphetamine Glucuronide [cytosol] + H+ [cytosol]

37. beta-glucuronidase reaction product export 4-Hydroxymethamphetamine
   4-Hydroxymethamphetamine [cytosol] -> 4-Hydroxymethamphetamine [extracellular space]

38. Glucuronate transport in via proton symport 4-Hydroxypropranolol Glucuronide
   4-Hydroxypropranolol Glucuronide [extracellular space] + H+ [extracellular space] -> 4-Hydroxypropranolol Glucuronide [cytosol] + H+ [cytosol]

39. beta-glucuronidase reaction product export 4-Hydroxypropanolol
   4-Hydroxypropanolol [cytosol] -> 4-Hydroxypropanolol [extracellular space]

40. Glucuronate transport in via proton symport 4-Hydroxy Triazolam Glucuronide
   4-Hydroxy Triazolam Glucuronide [extracellular space] + H+ [extracellular space] -> 4-Hydroxy Triazolam Glucuronide [cytosol] + H+ [cytosol]

41. beta-glucuronidase reaction product export 4-Hydroxytriazolam
   4-Hydroxytriazolam [cytosol] -> 4-Hydroxytriazolam [extracellular space]

42. Glucuronate transport in via proton symport 4-Hydroxyvoriconazole Glucuronide
   4-Hydroxyvoriconazole Glucuronide [extracellular space] + H+ [extracellular space] -> 4-Hydroxyvoriconazole Glucuronide [cytosol] + H+ [cytosol]

43. beta-glucuronidase reaction product export 4-Hydroxyvoriconazole
   4-Hydroxyvoriconazole [cytosol] -> 4-Hydroxyvoriconazole [extracellular space]

44. Glucuronate transport in via proton symport 5-hydroxy-fluvastatin-glucuronide
   5-hydroxy-fluvastatin-glucuronide [extracellular space] + H+ [extracellular space] -> 5-hydroxy-fluvastatin-glucuronide [cytosol] + H+ [cytosol]

45. beta-glucuronidase reaction product export 5-hydroxy-fluvastatin
   5-hydroxy-fluvastatin [cytosol] -> 5-hydroxy-fluvastatin [extracellular space]

46. Glucuronate transport in via proton symport 5-Hydroxy-Sulfapyridine-O-Glucuronide
   5-Hydroxy-Sulfapyridine-O-Glucuronide [extracellular space] + H+ [extracellular space] -> 5-Hydroxy-Sulfapyridine-O-Glucuronide [cytosol] + H+ [cytosol]

47. beta-glucuronidase reaction product export 5-Hydroxy-Sulfapyridine
   5-Hydroxy-Sulfapyridine [cytosol] -> 5-Hydroxy-Sulfapyridine [extracellular space]

48. Glucuronate transport in via proton symport 6-beta-OH-gliclazide-glucuronide
   6-beta-OH-gliclazide-glucuronide [extracellular space] + H+ [extracellular space] -> 6-beta-OH-gliclazide-glucuronide [cytosol] + H+ [cytosol]

49. beta-glucuronidase reaction product export 6-beta-OH-gliclazide
   6-beta-OH-gliclazide [cytosol] -> 6-beta-OH-gliclazide [extracellular space]

50. Glucuronate transport in via proton symport 6-hydroxy-fluvastatin-glucuronide
   6-hydroxy-fluvastatin-glucuronide [extracellular space] + H+ [extracellular space] -> 6-hydroxy-fluvastatin-glucuronide [cytosol] + H+ [cytosol]

51. beta-glucuronidase reaction product export 6-hydroxy-fluvastatin
   6-hydroxy-fluvastatin [cytosol] -> 6-hydroxy-fluvastatin [extracellular space]

52. Glucuronate transport in via proton symport (in),7-beta-OH-gliclazide-glucuronide
   7-beta-OH-gliclazide-glucuronide [extracellular space] + H+ [extracellular space] -> 7-beta-OH-gliclazide-glucuronide [cytosol] + H+ [cytosol]

53. beta-glucuronidase reaction product export,7-beta-OH-gliclazide
   7-beta-OH-gliclazide [cytosol] -> 7-beta-OH-gliclazide [extracellular space]

54. Glucuronate transport in via proton symport 7-hydroxy-Efavirenz Glucuronide
   7-hydroxy-Efavirenz Glucuronide [extracellular space] + H+ [extracellular space] -> 7-hydroxy-Efavirenz Glucuronide [cytosol] + H+ [cytosol]

55. beta-glucuronidase reaction product export 7-hydroxy-Efavirenz
   7-hydroxy-Efavirenz [cytosol] -> 7-hydroxy-Efavirenz [extracellular space]

56. Glucuronate transport in via proton symport 8 14-Dihydroxyefavirenz Glucuronide
   8,14-Dihydroxyefavirenz Glucuronide [extracellular space] + H+ [extracellular space] -> 8,14-Dihydroxyefavirenz Glucuronide [cytosol] + H+ [cytosol]

57. beta-glucuronidase reaction product export 8 14-Dihydroxyefavirenz
   8,14-Dihydroxyefavirenz [cytosol] -> 8,14-Dihydroxyefavirenz [extracellular space]

58. Glucuronate transport in via proton symport 8-hydroxy-Efavirenz Glucuronide
   8-hydroxy-Efavirenz Glucuronide [extracellular space] + H+ [extracellular space] -> 8-hydroxy-Efavirenz Glucuronide [cytosol] + H+ [cytosol]

59. beta-glucuronidase reaction product export 8-hydroxy-Efavirenz
   8-hydroxy-Efavirenz [cytosol] -> 8-hydroxy-Efavirenz [extracellular space]

60. Acetaldehyde Reversible Transport
   Acetaldehyde [extracellular space] <-> Acetaldehyde [cytosol]

61. N-acetylglucosamine transport via proton symport irreversible
   N-acetyl-D-glucosamine [extracellular space] + H+ [extracellular space] -> N-acetyl-D-glucosamine [cytosol] + H+ [cytosol]

62. N-Acetyl-D-glucosamine transport via PEP:Pyr PTS, EC 2.7.1.69
   N-acetyl-D-glucosamine [extracellular space] + Phosphoenolpyruvate [cytosol] -> N-acetyl-D-glucosamine 6-phosphate(2-) [cytosol] + Pyruvate [cytosol]
   Genes: unknown genes and SAG0078_RS115675

63. Glucuronate transport in via proton symport Acetaminophen glucuronide
   Acetaminophen glucuronide [extracellular space] + H+ [extracellular space] -> Acetaminophen glucuronide [cytosol] + H+ [cytosol]

64. Glucuronate transport in via proton symport Acetaminophen Glucuronide
   Acetaminophen Glucuronide [extracellular space] + H+ [extracellular space] -> Acetaminophen Glucuronide [cytosol] + H+ [cytosol]

65. beta-glucuronidase reaction product export Acetaminophen
   acetaminophen/ paracetamol [cytosol] -> acetaminophen/ paracetamol [extracellular space]

66. N-acetylneuraminic acid uptake via ABC transporter
   N-acetylneuraminate [extracellular space] + ATP [cytosol] + H2O [cytosol] -> N-acetylneuraminate [cytosol] + ADP [cytosol] + H+ [cytosol] + phosphate [cytosol]

67. R acetoin diffusion
   (R)-Acetoin [extracellular space] <-> (R)-Acetoin [cytosol]

68. Glucuronate transport in via proton symport Acetyl 4-Aminobenzoylglycine Glucuronide
   Acetyl 4-Aminobenzoylglycine Glucuronide [extracellular space] + H+ [extracellular space] -> Acetyl 4-Aminobenzoylglycine Glucuronide [cytosol] + H+ [cytosol]

69. beta-glucuronidase reaction product export Acetyl 4-Aminobenzoylglycine
   Acetyl 4-Aminobenzoylglycine [cytosol] -> Acetyl 4-Aminobenzoylglycine [extracellular space]

70. acetate transporter
   Acetate [extracellular space] <-> Acetate [cytosol]

71. Adenosylcobalamin transport via ABC system
   Adenosylcobalamin [extracellular space] + ATP [cytosol] + H2O [cytosol] -> Adenosylcobalamin [cytosol] + ADP [cytosol] + H+ [cytosol] + phosphate [cytosol]
   Genes: 1105270.3.1086_58.peg

72. L-alanyl-L-aspartate transport via ABC system
   L-alanyl-L-aspartate [extracellular space] + ATP [cytosol] + H2O [cytosol] -> ADP [cytosol] + L-alanyl-L-aspartate [cytosol] + H+ [cytosol] + phosphate [cytosol]
   Genes: SAG0078_RS121035 or (SAG0078_RS121025 or SAG0078_RS120595) or (SAG0078_RS120600 or SAG0078_RS121030) or (SAG0078_RS121015 or SAG0078_RS116920)

73. L-alanyl-L-glutamine transport via ABC system
   L-alanyl-L-glutamine [extracellular space] + ATP [cytosol] + H2O [cytosol] -> ADP [cytosol] + L-alanyl-L-glutamine [cytosol] + H+ [cytosol] + phosphate [cytosol]
   Genes: SAG0078_RS121035 or (SAG0078_RS120595 or SAG0078_RS121025) or (SAG0078_RS121030 or SAG0078_RS120600) or (SAG0078_RS121015 or SAG0078_RS116920)

74. L-alanyl-L-glutamate transport via ABC system
   L-alanyl-L-glutamate [extracellular space] + ATP [cytosol] + H2O [cytosol] -> ADP [cytosol] + L-alanyl-L-glutamate [cytosol] + H+ [cytosol] + phosphate [cytosol]
   Genes: SAG0078_RS121035 or (SAG0078_RS121025 or SAG0078_RS120595) or (SAG0078_RS121030 or SAG0078_RS120600) or (SAG0078_RS121015 or SAG0078_RS116920)

75. L-alanylglycine transport via ABC system
   L-alanylglycine [extracellular space] + ATP [cytosol] + H2O [cytosol] -> ADP [cytosol] + L-alanylglycine [cytosol] + H+ [cytosol] + phosphate [cytosol]
   Genes: SAG0078_RS121035 or (SAG0078_RS121025 or SAG0078_RS120595) or (SAG0078_RS121030 or SAG0078_RS120600) or (SAG0078_RS116920 or SAG0078_RS121015)

76. L-alanyl-L-histidine transport via ABC system
   L-alanyl-L-histidine [extracellular space] + ATP [cytosol] + H2O [cytosol] -> ADP [cytosol] + L-alanyl-L-histidine [cytosol] + H+ [cytosol] + phosphate [cytosol]
   Genes: SAG0078_RS121035 or (SAG0078_RS121025 or SAG0078_RS120595) or (SAG0078_RS121030 or SAG0078_RS120600) or (SAG0078_RS116920 or SAG0078_RS121015)

77. L-alanyl-L-leucine transport via ABC system
   L-alanyl-L-leucine [extracellular space] + ATP [cytosol] + H2O [cytosol] -> ADP [cytosol] + L-alanyl-L-leucine [cytosol] + H+ [cytosol] + phosphate [cytosol]
   Genes: SAG0078_RS121035 or (SAG0078_RS120595 or SAG0078_RS121025) or (SAG0078_RS121030 or SAG0078_RS120600) or (SAG0078_RS121015 or SAG0078_RS116920)

78. L-alanyl-L-threonine transport via ABC system
   L-alanyl-L-threonine [extracellular space] + ATP [cytosol] + H2O [cytosol] -> ADP [cytosol] + L-alanyl-L-threonine [cytosol] + H+ [cytosol] + phosphate [cytosol]
   Genes: SAG0078_RS121035 or (SAG0078_RS120595 or SAG0078_RS121025) or (SAG0078_RS121030 or SAG0078_RS120600) or (SAG0078_RS116920 or SAG0078_RS121015)

79. L-Alanine Reversible Transport via Proton Symport
   L-alanine [extracellular space] + H+ [extracellular space] <-> L-alanine [cytosol] + H+ [cytosol]

80. Glucuronate transport in via proton symport 4-Hydroxyalprazolam Glucuronide
   4-Hydroxyalprazolam Glucuronide [extracellular space] + H+ [extracellular space] -> 4-Hydroxyalprazolam Glucuronide [cytosol] + H+ [cytosol]

81. beta-glucuronidase reaction product export 4-Hydroxyalprazolam
   4-Hydroxyalprazolam [cytosol] -> 4-Hydroxyalprazolam [extracellular space]

82. Glucuronate transport in via proton symport Alpha-Hydroxyalprazolam Glucuronide
   Alpha-Hydroxyalprazolam Glucuronide [extracellular space] + H+ [extracellular space] -> Alpha-Hydroxyalprazolam Glucuronide [cytosol] + H+ [cytosol]

83. beta-glucuronidase reaction product export Alpha-Hydroxyalprazolam
   Alpha-Hydroxyalprazolam [cytosol] -> Alpha-Hydroxyalprazolam [extracellular space]

84. Glucuronate transport in via proton symport Desmethylalfentanil Glucuronide (AM14 Glucuronide)
   Desmethylalfentanil Glucuronide (AM14 Glucuronide) [extracellular space] + H+ [extracellular space] -> Desmethylalfentanil Glucuronide (AM14 Glucuronide) [cytosol] + H+ [cytosol]

85. beta-glucuronidase reaction product export Desmethylalfentanil (AM14)
   Desmethylalfentanil (AM14) [cytosol] -> Desmethylalfentanil (AM14) [extracellular space]

86. beta-glucuronidase reaction product export AM1c (cyclosporine)
   AM1c (cyclosporine) [cytosol] -> AM1c (cyclosporine) [extracellular space]

87. Glucuronate transport in via proton symport AM1c-glucuronide (cyclosporine)
   AM1c-glucuronide (cyclosporine) [extracellular space] + H+ [extracellular space] -> AM1c-glucuronide (cyclosporine) [cytosol] + H+ [cytosol]

88. Glucuronate transport in via proton symport N-(4-Hydroxyphenyl)Propanamide Glucuronide (AM5 Glucuronide)
   N-(4-Hydroxyphenyl)Propanamide Glucuronide (AM5 Glucuronide) [extracellular space] + H+ [extracellular space] -> N-(4-Hydroxyphenyl)Propanamide Glucuronide (AM5 Glucuronide) [cytosol] + H+ [cytosol]

89. beta-glucuronidase reaction product export N-(4-Hydroxyphenyl)Propanamide (AM5)
   N-(4-Hydroxyphenyl)Propanamide (AM5) [cytosol] -> N-(4-Hydroxyphenyl)Propanamide (AM5) [extracellular space]

90. Glucuronate transport in via proton symport Desmethylnoralfentanil Glucuronide (AM6 Glucuronide)
   Desmethylnoralfentanil Glucuronide (AM6 Glucuronide) [extracellular space] + H+ [extracellular space] -> Desmethylnoralfentanil Glucuronide (AM6 Glucuronide) [cytosol] + H+ [cytosol]

91. beta-glucuronidase reaction product export Desmethylnoralfentanil (AM6)
   Desmethylnoralfentanil (AM6) [cytosol] -> Desmethylnoralfentanil (AM6) [extracellular space]

92. Glucuronate transport in via proton symport Carboxylamiodarone Glucuronide (M19)
   Carboxylamiodarone Glucuronide (M19) [extracellular space] + H+ [extracellular space] -> Carboxylamiodarone Glucuronide (M19) [cytosol] + H+ [cytosol]

93. beta-glucuronidase reaction product export Carboxylamiodarone (M12)
   Carboxylamiodarone (M12) [cytosol] -> Carboxylamiodarone (M12) [extracellular space]

94. Glucuronate transport in via proton symport Amiodarone Glucuronide (M16)
   Amiodarone Glucuronide (M16) [extracellular space] + H+ [extracellular space] -> Amiodarone Glucuronide (M16) [cytosol] + H+ [cytosol]

95. beta-glucuronidase reaction product export Amiodarone
   Amiodarone [cytosol] -> Amiodarone [extracellular space]

96. Glucuronate transport in via proton symport Amantadine M6 Glucuronide
   Amantadine M6 Glucuronide [extracellular space] + H+ [extracellular space] -> Amantadine M6 Glucuronide [cytosol] + H+ [cytosol]

97. beta-glucuronidase reaction product export Oxidation Product Of M3 M6
   Oxidation Product Of M3 M6 [cytosol] -> Oxidation Product Of M3 M6 [extracellular space]

98. Glucuronate transport in via proton symport 4-Aminobenzoylglycine Glucuronide
   4-Aminobenzoylglycine Glucuronide [extracellular space] + H+ [extracellular space] -> 4-Aminobenzoylglycine Glucuronide [cytosol] + H+ [cytosol]

99. beta-glucuronidase reaction product export 4-Aminobenzoylglycine
   4-Aminobenzoylglycine [cytosol] -> 4-Aminobenzoylglycine [extracellular space]

100. arbutin transport via PEP:Pyr PTS
   Arbutin [extracellular space] + Phosphoenolpyruvate [cytosol] -> Arbutin 6-phosphate [cytosol] + Pyruvate [cytosol]
   Genes: unknown gene and SAG0078_RS115830 and SAG0078_RS115675 and SAG0078_RS115830 and SAG0078_RS115830

101. L-arabinose transport via ABC system, EC 3.6.3.17
   L-arabinose [extracellular space] + ATP [cytosol] + H2O [cytosol] -> ADP [cytosol] + L-arabinose [cytosol] + H+ [cytosol] + phosphate [cytosol]
   Genes: SAG0078_RS114790

102. L-arginine transport via ABC system, EC 3.6.3.21
   L-arginine [extracellular space] + ATP [cytosol] + H2O [cytosol] -> ADP [cytosol] + L-arginine [cytosol] + H+ [cytosol] + phosphate [cytosol]
   Genes: 1105270.3.22_30.peg

103. Y+Lat2 Utilized Transport
   L-arginine [extracellular space] + Ornithine [cytosol] <-> L-arginine [cytosol] + Ornithine [extracellular space]
   Genes: 1105270.3.1995.peg or 1105270.3.2064.peg

104. L arginine transport in via proton symport
   L-arginine [extracellular space] + H+ [extracellular space] -> L-arginine [cytosol] + H+ [cytosol]

105. arsenobetaine transport in via ABC system
   Arsenobetaine [extracellular space] + ATP [cytosol] + H2O [cytosol] -> ADP [cytosol] + Arsenobetaine [cytosol] + H+ [cytosol] + phosphate [cytosol]
   Genes: SAG0078_RS115385 and SAG0078_RS115390 and SAG0078_RS115390

106. L-asparagine reversible transport via proton symport
   L-asparagine [extracellular space] + H+ [extracellular space] <-> L-asparagine [cytosol] + H+ [cytosol]

107. L-aspartate reversible transport via proton symport
   L-aspartate [extracellular space] + H+ [extracellular space] <-> L-aspartate [cytosol] + H+ [cytosol]

108. beta-glucuronidase reaction product export atorvastatin-acid
   atorvastatin-acid [cytosol] -> atorvastatin-acid [extracellular space]

109. Glucuronate transport in via proton symport atorvastatin-acyl-glucuronide / G2
   atorvastatin-acyl-glucuronide / G2 [extracellular space] + H+ [extracellular space] -> atorvastatin-acyl-glucuronide / G2 [cytosol] + H+ [cytosol]

110. Glucuronate transport in via proton symport atorvastatin-ether-glucuronide -G1
   atorvastatin-ether-glucuronide -G1 [extracellular space] + H+ [extracellular space] -> atorvastatin-ether-glucuronide -G1 [cytosol] + H+ [cytosol]

111. Glucuronate transport in via proton symport atorvastatin-lactone-ether-glucuronide / G3
   atorvastatin-lactone-ether-glucuronide / G3 [extracellular space] + H+ [extracellular space] -> atorvastatin-lactone-ether-glucuronide / G3 [cytosol] + H+ [cytosol]

112. beta-glucuronidase reaction product export atorvastatin-lactone
   atorvastatin-lactone [cytosol] -> atorvastatin-lactone [extracellular space]

113. Glucuronate transport in via proton symport Bis-(P-Hydroxy-Phenyl)-Pyridyl-2-Methane Glucuronide
   Bis-(P-Hydroxy-Phenyl)-Pyridyl-2-Methane Glucuronide [extracellular space] + H+ [extracellular space] -> Bis-(P-Hydroxy-Phenyl)-Pyridyl-2-Methane Glucuronide [cytosol] + H+ [cytosol]

114. beta-glucuronidase reaction product export (Bis-(P-Hydroxyphenyl)-Pyridyl-2-Methane
   (Bis-(P-Hydroxyphenyl)-Pyridyl-2-Methane [cytosol] -> (Bis-(P-Hydroxyphenyl)-Pyridyl-2-Methane [extracellular space]

115. beta-glucuronidase reaction product export BILR 355
   BILR 355 [cytosol] -> BILR 355 [extracellular space]

116. Glucuronate transport in via proton symport BILR M10
   BILR M10 [extracellular space] + H+ [extracellular space] -> BILR M10 [cytosol] + H+ [cytosol]

117. Glucuronate transport in via proton symport BILR M12
   BILR M12 [extracellular space] + H+ [extracellular space] -> BILR M12 [cytosol] + H+ [cytosol]

118. beta-glucuronidase reaction product export BILR M14
   BILR M14 [cytosol] -> BILR M14 [extracellular space]

119. Glucuronate transport in via proton symport BILR M15
   BILR M15 [extracellular space] + H+ [extracellular space] -> BILR M15 [cytosol] + H+ [cytosol]

120. Glucuronate transport in via proton symport BILR M16
   BILR M16 [extracellular space] + H+ [extracellular space] -> BILR M16 [cytosol] + H+ [cytosol]

121. beta-glucuronidase reaction product export BILR M7
   BILR M7 [cytosol] -> BILR M7 [extracellular space]

122. Glucuronate transport in via proton symport Bosentan Glucuronide
   Bosentan Glucuronide [extracellular space] + H+ [extracellular space] -> Bosentan Glucuronide [cytosol] + H+ [cytosol]

123. beta-glucuronidase reaction product export Bosentan
   Bosentan [cytosol] -> Bosentan [extracellular space]

124. Biotin transport via ABC system
   ATP [cytosol] + Biotin [extracellular space] + H2O [cytosol] -> ADP [cytosol] + Biotin [cytosol] + H+ [cytosol] + phosphate [cytosol]
   Genes: 1105270.3.1760_16.peg or 1105270.3.418_16.peg

125. Glucuronate transport in via proton symport Benzoic Acid Glucuronide
   Benzoic Acid Glucuronide [extracellular space] + H+ [extracellular space] -> Benzoic Acid Glucuronide [cytosol] + H+ [cytosol]

126. beta-glucuronidase reaction product export Benzoate
   benzoate [cytosol] -> benzoate [extracellular space]

127. Glucuronate transport in via proton symport (in),S-carboxy ibuprofen glucuronide
   S-carboxy ibuprofen glucuronide [extracellular space] + H+ [extracellular space] -> S-carboxy ibuprofen glucuronide [cytosol] + H+ [cytosol]

128. beta-glucuronidase reaction product export,S-carboxy ibuprofen
   S-carboxy ibuprofen [cytosol] -> S-carboxy ibuprofen [extracellular space]

129. Calcium transport via proton antiport, irreversible
   calcium(2+) [extracellular space] + H+ [cytosol] -> calcium(2+) [cytosol] + H+ [extracellular space]

130. Glucuronate transport in via proton symport Carbamazepine Glucuronide
   Carbamazepine Glucuronide [extracellular space] + H+ [extracellular space] -> Carbamazepine Glucuronide [cytosol] + H+ [cytosol]

131. beta-glucuronidase reaction product export Carbamazepine
   Carbamazepine [cytosol] -> Carbamazepine [extracellular space]

132. Glucuronate transport in via proton symport CD6168 Glucuronide
   CD6168 Glucuronide [extracellular space] + H+ [extracellular space] -> CD6168 Glucuronide [cytosol] + H+ [cytosol]

133. beta-glucuronidase reaction product export CD6168
   CD6168 [cytosol] -> CD6168 [extracellular space]

134. cellobiose transport via PEPPyr PTS
   cellobiose [extracellular space] + Phosphoenolpyruvate [cytosol] -> 6-Phospho-beta-D-glucosyl-(1,4)-D-glucose [cytosol] + Pyruvate [cytosol]
   Genes: (SAG0078_RS113435 and SAG0078_RS113445) or SAG0078_RS113440

135. L-cysteinylglycine transport via ABC system
   ATP [cytosol] + L-cysteinylglycine [extracellular space] + H2O [cytosol] -> ADP [cytosol] + L-cysteinylglycine [cytosol] + H+ [cytosol] + phosphate [cytosol]
   Genes: SAG0078_RS121035 or (SAG0078_RS121025 or SAG0078_RS120595) or (SAG0078_RS121030 or SAG0078_RS120600) or (SAG0078_RS121015 or SAG0078_RS116920)

136. Glucuronate transport in via proton symport Chloramphenicol 3-Glucuronide
   Chloramphenicol 3-Glucuronide [extracellular space] + H+ [extracellular space] -> Chloramphenicol 3-Glucuronide [cytosol] + H+ [cytosol]

137. beta-glucuronidase reaction product export Chloramphenicol
   Chloramphenicol [cytosol] -> Chloramphenicol [extracellular space]

138. choline transport via ABC system
   ATP [cytosol] + Choline [extracellular space] + H2O [cytosol] -> ADP [cytosol] + Choline [cytosol] + H+ [cytosol] + phosphate [cytosol]
   Genes: SAG0078_RS117825 and SAG0078_RS117820 and SAG0078_RS117815 and SAG0078_RS117830

139. Choline ABC transport
   ATP [cytosol] + Choline sulfate [extracellular space] + H2O [cytosol] -> ADP [cytosol] + Choline sulfate [cytosol] + H+ [cytosol] + phosphate [cytosol]
   Genes: SAG0078_RS117825 and SAG0078_RS117820 and SAG0078_RS117830 and SAG0078_RS117815

140. Glucuronate transport in via proton symport Carboxycelecoxib Glucuronide
   Carboxycelecoxib Glucuronide [extracellular space] + H+ [extracellular space] -> Carboxycelecoxib Glucuronide [cytosol] + H+ [cytosol]

141. beta-glucuronidase reaction product export Carboxycelecoxib
   Carboxycelecoxib [cytosol] -> Carboxycelecoxib [extracellular space]

142. Glucuronate transport in via proton symport Celecoxib Glucuronide
   Celecoxib Glucuronide [extracellular space] + H+ [extracellular space] -> Celecoxib Glucuronide [cytosol] + H+ [cytosol]

143. beta-glucuronidase reaction product export Celecoxib
   Celecoxib [cytosol] -> Celecoxib [extracellular space]

144. beta-glucuronidase reaction product export Clopidogrel Carboxylic Acid
   Clopidogrel Carboxylic Acid [cytosol] -> Clopidogrel Carboxylic Acid [extracellular space]

145. Glucuronate transport in via proton symport Clopidogrel Acyl-Beta-D-Glucuronide
   Clopidogrel Acyl-Beta-D-Glucuronide [extracellular space] + H+ [extracellular space] -> Clopidogrel Acyl-Beta-D-Glucuronide [cytosol] + H+ [cytosol]

146. CO2 Transporter via Diffusion
   CO2 [extracellular space] <-> CO2 [cytosol]

147. cobalt transport in/out via permease (no H+)
   Co2+ [cytosol] <-> Co2+ [extracellular space]
   Genes: SAG0078_RS114125 or SAG0078_RS119210 or SAG0078_RS0110945

148. L-carnitine transport via ABC system
   ATP [cytosol] + L-Carnitine [extracellular space] + H2O [cytosol] -> ADP [cytosol] + L-Carnitine [cytosol] + H+ [cytosol] + phosphate [cytosol]
   Genes: SAG0078_RS117830 and SAG0078_RS117815 and SAG0078_RS117820 and SAG0078_RS117825

149. beta-glucuronidase reaction product export cerivastatin-M1
   cerivastatin-M1 [cytosol] -> cerivastatin-M1 [extracellular space]

150. beta-glucuronidase reaction product export cerivastatin-M23
   cerivastatin-M23 [cytosol] -> cerivastatin-M23 [extracellular space]

151. Crotono-betaine ABC transport
   ATP [cytosol] + crotonobetaine [extracellular space] + H2O [cytosol] -> ADP [cytosol] + crotonobetaine [cytosol] + H+ [cytosol] + phosphate [cytosol]
   Genes: SAG0078_RS115390 and SAG0078_RS115390 and SAG0078_RS115385

152. Glucuronate transport in via proton symport cerivastatin-M1-glucuronide
   cerivastatin-M1-glucuronide [extracellular space] + H+ [extracellular space] -> cerivastatin-M1-glucuronide [cytosol] + H+ [cytosol]

153. Glucuronate transport in via proton symport cerivastatin-M23-glucuronide
   cerivastatin-M23-glucuronide [extracellular space] + H+ [extracellular space] -> cerivastatin-M23-glucuronide [cytosol] + H+ [cytosol]

154. L-cysteine transport via ABC system, EC 3.6.3.21
   ATP [cytosol] + L-cysteine [extracellular space] + H2O [cytosol] -> ADP [cytosol] + L-cysteine [cytosol] + H+ [cytosol] + phosphate [cytosol]
   Genes: 1105270.3.1408_19.peg or 1105270.3.1658_20.peg or 1105270.3.1659_19.peg

155. Glucuronate transport in via proton symport Deaminated Amiodarone Glucuronide (M14)
   Deaminated Amiodarone Glucuronide (M14) [extracellular space] + H+ [extracellular space] -> Deaminated Amiodarone Glucuronide (M14) [cytosol] + H+ [cytosol]